One subsystem of AGORA2 Streptococcus agalactiae MRI Z1 218, a genome-scale metabolic model of Streptococcus agalactiae MRI Z1 218, version 2.01: 4 reactions and 1 gene.

1. GD1b synthase
   CMP-N-acetyl-beta-neuraminate(2-) + ganglioside GM1 <-> CMP + GD1b + H+  (cytosol)
   Genes: SAG0166_RS0108035

2. GD2 synthase
   N-Acetyl-D-galactosaminyl-1,4-beta-N-acetylneuraminyl-2,3-alpha-D- galactosyl-1,4-beta-D-glucosylceramide + CMP-N-acetyl-beta-neuraminate(2-) <-> CMP + GD2 + H+  (cytosol)
   Genes: SAG0166_RS0108035

3. GQ1 synthase
   CMP-N-acetyl-beta-neuraminate(2-) + GT1a <-> CMP + GQ1 + H+  (cytosol)
   Genes: SAG0166_RS0108035

4. GT1b synthase
   CMP-N-acetyl-beta-neuraminate(2-) + N-acetylneuraminosyl-D-galactosyl-N-acetyl-D-galactosaminyl-(N-acetylneuraminosyl)-D-galactosyl-D-glucosylceramide dianion <-> CMP + GT1b + H+  (cytosol)
   Genes: SAG0166_RS0108035

Subsystem: O-glycan degradation